One subsystem of Path2Models BMID000000142777, a genome-scale metabolic model of Yersinia pestis bv. Medievalis (strain Harbin 35): 27 reactions and 18 genes.
The model assigns no subsystems; reactions are grouped by the KEGG pathway of their KEGG reaction, so a group may be only a fragment of its pathway. Arrows are two-way because the pipeline did not curate directions.

reaction | equation | compartment | EC | gene rule | PMID
alpha-D-Glucose 1-phosphate 1,6-phosphomutase | alpha-D-glucose 6-phosphate(2-) ⇌ alpha-D-glucose 1-phosphate(2-) | intracellular | 5.4.2.10, 5.4.2.2, 5.4.2.5, 5.4.2.6, 5.4.2.8 | YPC_3172 | -
UTP:alpha-D-glucose-1-phosphate uridylyltransferase | H(+) + diphosphate(3-) + UDP-D-glucose(2-) ⇌ H(+) + UTP (3-) + alpha-D-glucose 1-phosphate(2-) | intracellular | 2.7.7.9 | YPC_2610 or YPC_2611 | -
UDP-glucose:alpha-D-galactose-1-phosphate uridylyltransferase | alpha-D-galactose 1-phosphate(2-) + UDP-D-glucose(2-) ⇌ alpha-D-glucose 1-phosphate(2-) + UDP-alpha-D-galactose | intracellular | 2.7.7.12 | YPC_1193 | -
UDP-glucose 4-epimerase | UDP-D-glucose(2-) ⇌ UDP-alpha-D-galactose | intracellular | 5.1.3.2 | YPC_1194 | -
UTP:alpha-D-galactose-1-phosphate uridylyltransferase | H(+) + diphosphate(3-) + UDP-alpha-D-galactose ⇌ H(+) + UTP (3-) + alpha-D-galactose 1-phosphate(2-) | intracellular | 2.7.7.10 | YPC_1193 | -
ATP:D-galactose 1-phosphotransferase | H(+) + alpha-D-galactose 1-phosphate(2-) + ADP ⇌ ATP + D-galactopyranose | intracellular | 2.7.1.6 | YPC_1192 | -
R03634 | raffinose + D-galactopyranose ⇌ stachyose + H2O | intracellular | 3.2.1.22 | YPC_2558 | -
R05549 | melibiose + D-galactopyranose ⇌ manninotriose + H2O | intracellular | 3.2.1.22 | YPC_2558 | -
Raffinose galactohydrolase | H2O + raffinose ⇌ sucrose + D-galactopyranose | intracellular | 3.2.1.22 | YPC_2558 | -
Galactosylglycerol galactohydrolase | H2O + 3-beta-D-galactosyl-sn-glycerol ⇌ alditol + D-galactopyranose | intracellular | 3.2.1.22 | YPC_2558 | -
Epimelibiose galactohydrolase | H2O + Epimelibiose ⇌ D-mannopyranose + D-galactopyranose | intracellular | 3.2.1.22 | YPC_2558 | -
Melibiitol galactohydrolase | H2O + 1-O-β-D-glucopyranosyl-D-mannitol ⇌ D-glucitol + D-galactopyranose | intracellular | 3.2.1.22 | YPC_2558 | -
3-O-alpha-D-Galactosyl-1D-myo-inositol galactohydrolase | H2O + alpha-D-galactosyl-(1->3)-1D-myo-inositol ⇌ myo-inositol + D-galactopyranose | intracellular | 3.2.1.22 | YPC_2558 | -
Lactose galactohydrolase | H2O + lactose ⇌ D-galactopyranose + alpha-D-glucose | intracellular | 3.2.1.108, 3.2.1.23 | YPC_1761 | -
ATP:alpha-D-glucose 6-phosphotransferase | H(+) + alpha-D-glucose 6-phosphate(2-) + ADP ⇌ ATP + alpha-D-glucose | intracellular | 2.7.1.1, 2.7.1.2 | YPC_1418 | -
alpha-D-Glucose 6-phosphate phosphohydrolase | H2O + alpha-D-glucose 6-phosphate(2-) ⇌ phosphate + alpha-D-glucose | intracellular | 3.1.3.9 | YPC_1418 | -
Galactan galactohydrolase | H2O + galactan ⇌ galactan + D-galactopyranose | intracellular | 3.2.1.23 | YPC_0961 or YPC_1761 | -
melibiose galactohydrolase | melibiose + H2O ⇌ D-glucopyranose + D-galactopyranose | intracellular | 3.2.1.20, 3.2.1.22 | YPC_2558 | -
sucrose glucohydrolase | sucrose + H2O ⇌ beta-D-fructofuranose + D-glucopyranose | intracellular | 3.2.1.10, 3.2.1.20, 3.2.1.26, 3.2.1.48 | YPC_0967 or YPC_3486 | -
UTP:D-Tagatose 6-phosphate 1-phosphotransferase | 2 H(+) + D-tagatose 1,6-bisphosphate + UDP ⇌ UTP (3-) + D-tagatofuranose 6-phosphate(2-) | intracellular | 2.7.1.11 | YPC_0240 | -
ATP:D-tagatose-6-phosphate 1-phosphotransferase | H(+) + D-tagatose 1,6-bisphosphate + ADP ⇌ ATP + D-tagatofuranose 6-phosphate(2-) | intracellular | 2.7.1.11, 2.7.1.144, 2.7.1.145, 2.7.1.56 | YPC_0240 | -
CTP:D-Tagatose 6-phosphate 1-phosphotransferase | 2 H(+) + D-tagatose 1,6-bisphosphate + CDP ⇌ CTP(3-) + D-tagatofuranose 6-phosphate(2-) | intracellular | 2.7.1.11 | YPC_0240 | -
ITP:D-Tagatose 6-phosphate 1-phosphotransferase | 2 H(+) + D-tagatose 1,6-bisphosphate + IDP ⇌ ITP(3-) + D-tagatofuranose 6-phosphate(2-) | intracellular | 2.7.1.11 | YPC_0240 | -
D-tagatose 1,6-bisphosphate D-glyceraldehyde-3-phosphate-lyase (glycerone-phosphate-forming) | D-tagatose 1,6-bisphosphate ⇌ D-glyceraldehyde 3-phosphate + glycerone phosphate | intracellular | 4.1.2.40 | YPC_0973 or YPC_0987 | -
Protein-N(pai)-phosphohistidine:N-Acetyl-D-galactosamine N(pai)-phosphotransferase | 2 H(+) + Protein histidine + N-acetyl-D-galactosamine 6-phosphate ⇌ N-acetyl-D-galactosamine + Protein N(pi)-phospho-L-histidine | intracellular | 2.7.1.69 | YPC_0982 or YPC_0985 | -
Protein-N(pai)-phosphohistidine:D-Galactosamine N(pai)-phosphotransferase | 2 H(+) + D-galactosamine 6-phosphate + Protein histidine ⇌ Protein N(pi)-phospho-L-histidine + D-Chondrosamine | intracellular | 2.7.1.69 | YPC_0982 | -
N-acetyl-D-galactosamine 6-phosphate amidohydrolase | H2O + N-acetyl-D-galactosamine 6-phosphate ⇌ acetate + D-galactosamine 6-phosphate | intracellular | 3.5.1.25 | YPC_0981 | -

Subsystem: Galactose metabolism